A KEGG organism pathway
Organism: Bacillus velezensis TrigoCor1448 (Prokaryotes > Bacteria > Bacilli > Bacillus)
The steps and any description are KEGG's general ones. This genome's genes are matched to them by orthology.

Reactions
- L-Tyrosine <=> 3-(4-Hydroxyphenyl)pyruvate. L-Tyrosine + 2-Oxoglutarate <=> 3-(4-Hydroxyphenyl)pyruvate + L-Glutamate (R00734, EC 2.6.1.1, 2.6.1.9). Catalysed by aspartate aminotransferase: AJ82_11655; histidinol-phosphate aminotransferase: AJ82_11795; aspartate aminotransferase: AJ82_05480.
- 4-Hydroxyphenylacetate => 3,4-Dihydroxyphenylacetate. 4-Hydroxyphenylacetate + Oxygen + NADH + H+ <=> 3,4-Dihydroxyphenylacetate + NAD+ + H2O (R02698, EC 1.14.14.9). Catalysed by 4-hydroxyphenylacetate 3-monooxygenase: AJ82_01435.
- Succinate semialdehyde => Succinate. Succinate semialdehyde + NAD+ + H2O <=> Succinate + NADH + H+ (R00713, EC 1.2.1.16). Catalysed by succinate-semialdehyde dehydrogenase / glutarate-semialdehyde dehydrogenase: gabD (AJ82_02290).
- Succinate semialdehyde => Succinate. Succinate semialdehyde + NADP+ + H2O <=> Succinate + NADPH + H+ (R00714, EC 1.2.1.16, 1.2.1.79). Catalysed by succinate-semialdehyde dehydrogenase / glutarate-semialdehyde dehydrogenase: gabD.
- 3-Hydroxyphenylacetate => 3,4-Dihydroxyphenylacetate. 3-Hydroxyphenylacetate + Oxygen + NADH + H+ <=> 3,4-Dihydroxyphenylacetate + NAD+ + H2O (R03299, EC 1.14.14.9). Catalysed by 4-hydroxyphenylacetate 3-monooxygenase: AJ82_01435.
- 3,4-Dihydroxyphenylethyleneglycol <=> 3,4-Dihydroxymandelaldehyde. 3,4-Dihydroxyphenylethyleneglycol + NAD+ <=> 3,4-Dihydroxymandelaldehyde + NADH + H+ (R04880, EC 1.1.1.1). Catalysed by S-(hydroxymethyl)glutathione dehydrogenase / alcohol dehydrogenase: AJ82_01945, AJ82_03280; alcohol dehydrogenase, propanol-preferring: adhP (AJ82_09910).

Name of this pathway: Tyrosine metabolism - Bacillus velezensis TrigoCor1448
KEGG pathway bamt00350
Class: Metabolism > Amino acid metabolism
